One subsystem of tarmod4 (hongzhonglu/AlphaGEM), a genome-scale metabolic model of Saccharomyces cerevisiae S288C: 10 reactions and 7 genes.

reaction | equation | compartment | EC | gene rule | PMID
catalase | 2 hydrogen peroxide → 2 H2O + oxygen | cytosol | 1.11.1.6 | P55306 | 3536508
catalase | 2 hydrogen peroxide → 2 H2O + oxygen | compartment p | 1.11.1.6 | P55306 | 9931255
formate dehydrogenase | formate + NAD → CO2 + NADH | cytosol | 1.2.1.2 | Q9P7Q1 or Q9P7P8 or O94574 or O14075 | -
isocitrate lyase | isocitrate → glyoxylate + succinate | cytosol | 4.1.3.1, 4.1.3.30 | Q9P6J1 | -
Glycolate:NAD+ oxidoreductase | NAD + glycolate ⇌ glyoxylate + H+ + NADH | cytosol | 1.1.1.26 | O94574 or Q9P7Q1 or Q9P7P8 or O14075 | -
3-oxalomalate glyoxylate-lyase (oxaloacetate-forming) | 3-oxalomalate(3-) ⇌ glyoxylate + oxaloacetate | cytosol | 4.1.3.13 | - | -
seed:rxn00681 | CoA + H+ + 2-hydroxyglutarate ⇌ glyoxylate + H2O + propionyl-CoA | cytosol | - | - | -
malate/beta-methylmalate synthase | glyoxylate + H2O + propionyl-CoA → CoA + H+ + (2R,3S)-3-methylmalate | cytosol | 2.3.3.- | - | -
oxalate:CoA ligase (AMP-forming) | ATP + CoA + Oxalate ⇌ AMP + diphosphate + Oxalyl-CoA | compartment p | 6.-.-.- | O74976 | -
2-phosphoglycolate phosphohydrolase | H2O + 2-phosphoglycolate → phosphate + glycolate | cytosol | 3.1.3.18 | - | -

Genes: P55306, Q9P7Q1, Q9P7P8, O94574, O14075, Q9P6J1, O74976

Subsystem: Glyoxylate and dicarboxylate metabolism